Pyruvate metabolism in an organism or community that the file does not name
Subsystem of workspaceTestingODEs30thAug (franciscozorrilla/Chalmers-iGEM2018), a genome-scale metabolic model of an organism or community that the file does not name. It holds 4 reactions.
The model file names no subsystems; reactions are grouped by the subsystem or pathway that their identifiers have in BiGG, VMH, KEGG or MetaCyc, so a group may be only a fragment of its pathway.

reaction | equation | compartment | EC | gene rule | PMID
r3: acetyl CoA C acetyltransferase | 2 Acetyl-CoA ⇌ Acetoacetyl-CoA + CoA | c_msi | - | - | -
r286: pyruvate_synthase | Acetyl-CoA + CO2 + 2 ferredoxin (reduced) 2[4Fe-4S] ⇌ CoA + 2 ferredoxin (oxidized) 2[4Fe-4S] + Pyruvate | c_msi | - | - | -
r275: pyruvate_carboxylase | ATP + CO2 + H2O + Pyruvate ⇌ ADP + Oxaloacetate + Phosphate | c_msi | - | - | -
r295: phosphoenolpyruvate_synthase | ATP + H2O + Pyruvate ⇌ AMP + Phosphoenolpyruvate + Phosphate | c_msi | - | - | -